Steroid biosynthesis in Coxiella burnetii (strain RSA 331 / Henzerling II)
Subsystem of Path2Models BMID000000140478, a genome-scale metabolic model of Coxiella burnetii (strain RSA 331 / Henzerling II). It holds 21 reactions and 4 genes.
The model assigns no subsystems; reactions are grouped by the KEGG pathway of their KEGG reaction, so a group may be only a fragment of its pathway. Arrows are two-way because the pipeline did not curate directions.

reaction | equation | compartment | EC | gene rule | PMID
MNXR5484_i: Cholesterol:NAD+ delta7-oxidoreductase | H(+) + NADH(2-) + cholesta-5,7-dien-3beta-ol ⇌ cholesterol + NAD(+) | intracellular | 1.3.1.21 | COXBURSA331_A1309 | -
MNXR1552_i: Cholesterol:NADP+ delta7-oxidoreductase | H(+) + NADPH + cholesta-5,7-dien-3beta-ol ⇌ cholesterol + NADP(+) | intracellular | 1.3.1.21 | COXBURSA331_A1309 or MetaCyc_GI0X_1315_MONOMER | -
MNXR5471_i: cholesterol:NADP+ Delta24-oxidoreductase | H(+) + NADPH + desmosterol ⇌ cholesterol + NADP(+) | intracellular | 1.3.1.72 | - | -
MNXR1022_i: ergosterol:NADP+ Delta24(24(1))-oxidoreductase | H(+) + ergosta-5,7,22,24(28)-tetraen-3beta-ol + NADPH ⇌ NADP(+) + ergosterol | intracellular | 1.3.1.71 | COXBURSA331_A1354 or MetaCyc_GI0X_1359_MONOMER | -
MNXR34688_i: R07483 | H(+) + NADPH + 4α-methyl-5α-ergosta-8,14,24(28)-trien-3β-ol ⇌ NADP(+) + 4α-methyl-5α-ergosta-8,24-dien-3β-ol | intracellular | 1.3.1.70 | MetaCyc_GI0X_1315_MONOMER | -
MNXR17335_i: R07484 | 24-methylidenelophenol ⇌ 4α-methyl-5α-ergosta-8,24-dien-3β-ol | intracellular | 5.3.3.5 | - | -
MNXR33163_i: sterol,NADPH:oxygen oxidoreductase (14-methyl cleaving) | 4 H2O + formate + 3 NADP(+) + 4α-methyl-5α-ergosta-8,14,24(28)-trien-3β-ol ⇌ 2 H(+) + obtusifoliol + 3 dioxygen + 3 NADPH | intracellular | 1.14.13.70 | - | -
MNXR6763_i: Cycloeucalenol lyase (cyclopropane-decyclizing) | cycloeucalenol ⇌ obtusifoliol | intracellular | 5.5.1.9 | - | -
MNXR3339_i: 5alpha-cholest-7-en-3beta-ol, NADPH:oxygen 5-oxidoreductase | 2 H2O + NADP(+) + cholesta-5,7-dien-3beta-ol ⇌ H(+) + dioxygen + NADPH + 5alpha-cholest-7-en-3beta-ol | intracellular | 1.14.21.6, 1.3.3.2 | - | -
MNXR1852_i: 5alpha-Cholest-7-en-3beta-ol delta7-delta8-isomerase | 5alpha-cholest-8-en-3beta-ol ⇌ 5alpha-cholest-7-en-3beta-ol | intracellular | 5.3.3.5 | - | -
MNXR6046_i: lanosterol D24-reductase | H(+) + NADPH + 5alpha-cholesta-7,24-dien-3beta-ol ⇌ NADP(+) + 5alpha-cholest-7-en-3beta-ol | intracellular | 1.3.1.72 | - | -
MNXR56252_i: 4alpha-methylzymosterol:NADP+ 3-oxidoreductase | H(+) + 3-dehydro-4-methylzymosterol + NADPH ⇌ 4alpha-methylzymosterol + NADP(+) | intracellular | 1.1.1.270 | - | -
MNXR60423_i: R07494 | CO(2) + 3-dehydro-4-methylzymosterol + NADPH ⇌ 4α-carboxy-4β-methyl-5α-cholesta-8,24-dien-3β-ol + NADP(+) | intracellular | 1.1.1.170 | - | -
MNXR1000_i: 4,4-dimethyl-5a-cholesta-8,24-dien-3b-ol:NADP+ D14-oxidoreductase | H(+) + 4,4-dimethyl-5alpha-cholesta-8,14,24-trien-3beta-ol + NADPH ⇌ NADP(+) + 14-demethyllanosterol | intracellular | 1.3.1.70 | MetaCyc_GI0X_1315_MONOMER | -
MNXR17342_i: R07492 | ergosta-5,7,24(28)-trien-3beta-ol ⇌ 24-methylenecholesterol | intracellular | 1.3.1.21 | COXBURSA331_A1309 | -
MNXR17338_i: R07487 | 5-dehydroavenasterol ⇌ isofucosterol | intracellular | 1.3.1.21 | COXBURSA331_A1309 | -
MNXR7125_i: S-adenosyl-L-methionine:24-methylenelophenol C-methyltransferase | H(+) + S-adenosyl-L-homocysteine + (Z)-24-ethylidenelophenol ⇌ S-adenosyl-L-methionine + 24-methylidenelophenol | intracellular | 2.1.1.143 | - | -
MNXR17333_i: R07481 | H(+) + S-adenosyl-L-homocysteine + 24-methylenecycloartanol ⇌ cycloartenol + S-adenosyl-L-methionine | intracellular | 2.1.1.41 | - | -
MNXR6717_i: (S)-2,3-Epoxysqualene mutase (cyclizing, cycloartenol-forming) | (S)-2,3-epoxysqualene ⇌ cycloartenol | intracellular | 5.4.99.8 | - | -
MNXR17337_i: R07486 | 2 H(+) + 5-dehydroavenasterol ⇌ avenasterol | intracellular | 1.14.21.6, 1.3.3.- | - | -
MNXR1851_i: delta8,24-Cholestadien-3beta-ol delta7-delta8-isomerase | 5alpha-cholesta-7,24-dien-3beta-ol ⇌ zymosterol | intracellular | 1.1.1.53, 5.3.3.1, 5.3.3.5 | - | -